Purine metabolism in an organism or community that the file does not name
Subsystem of SRR9220394.asm1 (Gibbons-Lab/2021_microbiome_course_data), a genome-scale metabolic model of an organism or community that the file does not name. It holds 15 reactions and 10 genes.
The model file names no subsystems; reactions are grouped by the subsystem or pathway that their identifiers have in BiGG, VMH, KEGG or MetaCyc, so a group may be only a fragment of its pathway.

- DGDP + H+ + Phosphoenolpyruvate → DGTP + Pyruvate in the cytosol. DGTP:pyruvate 2-O-phosphotransferase, cytosol (EC 2.7.1.40), encoded by k141_170_1. Rhea 30791, 30792; KEGG R01858; MetaNetX MNXR95613.
- ATP + Reduced FMN → DATP + FMN C17H19N4O9P + H2O in the cytosol. ANTDR, encoded by k141_525_2.
- ADP + ATP + 4 H+ → P1,P3-Bis(5-adenosyl) triphosphate + Diphosphate in the cytosol. AP3S, encoded by k141_819_1.
- H2O + P1,P3-Bis(5-adenosyl) triphosphate → ADP + AMP + 5 H+ in the cytosol. TPHAP, no gene assigned.
- Allantoate + H2O ⇌ (-)-Ureidoglycolate + Urea in the cytosol. ATAH_1, encoded by k141_209_26.
- ATP + Deoxyadenosine → ADP + DAMP + H+ in the cytosol. Deoxyadenosine kinase (EC 2.7.1.145, 2.7.1.74, 2.7.1.76), encoded by k141_51_2. Rhea 23452, 23453; KEGG R02089; MetaNetX MNXR97079.
- ATP + Deoxyguanosine → ADP + DGMP + H+ in the cytosol. Deoxyguanosine kinase (EC 2.7.1.113, 2.7.1.145, 2.7.1.74), encoded by k141_225_28 or k141_51_2. Rhea 19201, 19202; KEGG R01967; MetaNetX MNXR97323.
- ATP + GTP + 6 H+ → AMP + PppGpp in the cytosol. GDPDPKE, encoded by k141_1021_38 or k141_318_29.
- H2O + PppGpp → 8 H+ + Phosphate + Guanosine 3',5'-bis(diphosphate) in the cytosol. GDTPR, encoded by k141_1021_38.
- H2O + PppGpp → GTP + 7 H+ + Diphosphate in the cytosol. PPGPPDPE, encoded by k141_318_29.
- Guanosine + H2O → Guanine + D-Ribose in the cytosol. Ribosylpyrimidine nucleosidase (EC 3.2.2.1, 3.2.2.8), encoded by k141_463_4. Rhea 30771, 30772; KEGG R01677; MetaNetX MNXR100392.
- ATP + IDP ⇌ ADP + ITP in the cytosol. Nucleoside diphosphate kinase  ATPIDP (EC 2.7.4.6), encoded by k141_146_37. Rhea 30347, 30348; KEGG R00722; MetaNetX MNXR101941.
- 2-Deoxy-D-ribose 1-phosphate + 2 H+ ⇌ 2-deoxy-alpha-D-ribose 1-phosphate in the cytosol. R1PI, no gene assigned.
- Reduced FMN + GTP → DGTP + FMN C17H19N4O9P + H2O in the cytosol. RNTR2_2, encoded by k141_525_2.
- DADP + H+ + Phosphoenolpyruvate → DATP + Pyruvate in the cytosol. DATP:pyruvate O2-phosphotransferase Purine metabolism EC:2.7.1.40, encoded by k141_170_1. Rhea 30727, 30728; KEGG R01138; MetaNetX MNXR97145.